Cardiolipin Biosynthesis CL(18:0/18:4(6Z,9Z,12Z,15Z)/22:5(4Z,7Z,10Z,13Z,16Z)/18:2(9Z,12Z)) (SMP0650851)

Organism: Rattus norvegicus
Category: Metabolite Pathway / Metabolic

Description:
Cardiolipin (CL) is an important component of the inner mitochondrial membrane where it constitutes about 20% of the total lipid composition. It is essential for the optimal function of numerous enzymes that are involved in mitochondrial energy metabolism (Wikipedia). Cardiolipin biosynthesis occurs mainly in the mitochondria, but there also exists an alternative synthesis route for CDP-diacylglycerol that takes place in the endoplasmic reticulum. This second route may supplement this pathway. All membrane-localized enzymes are coloured dark green in the image. First, dihydroxyacetone phosphate (or glycerone phosphate) from glycolysis is used by the cytosolic enzyme glycerol-3-phosphate dehydrogenase [NAD(+)] to synthesize sn-glycerol 3-phosphate. Second, the mitochondrial outer membrane enzyme glycerol-3-phosphate acyltransferase esterifies an acyl-group to the sn-1 position of sn-glycerol 3-phosphate to form 1-acyl-sn-glycerol 3-phosphate (lysophosphatidic acid or LPA). Third, the enzyme 1-acyl-sn-glycerol-3-phosphate acyltransferase converts LPA into phosphatidic acid (PA or 1,2-diacyl-sn-glycerol 3-phosphate) by esterifying an acyl-group to the sn-2 position of the glycerol backbone. PA is then transferred to the inner mitochondrial membrane to continue cardiolipin synthesis. Fourth, magnesium-dependent phosphatidate cytidylyltransferase catalyzes the conversion of PA into CDP-diacylglycerol. Fifth, CDP-diacylglycerol--glycerol-3-phosphate 3-phosphatidyltransferase synthesizes phosphatidylglycerophosphate (PGP). Sixth, phosphatidylglycerophosphatase and protein-tyrosine phosphatase dephosphorylates PGP to form phosphatidylglycerol (PG). Last, cardiolipin synthase catalyzes the synthesis of cardiolipin by transferring a phosphatidyl group from a second CDP-diacylglycerol to PG. It requires a divalent metal cation cofactor.

References:
PMID 15057822, PMID 22673903, PMID 15489334, PMID 15632090